Anaplerotic Reactions in an organism or community that the file does not name
Subsystem of V_cholerae_N16961 (behzadk/ParaGEM), a genome-scale metabolic model of an organism or community that the file does not name. It holds 7 reactions and 10 genes.
The model file names no subsystems; reactions are grouped by the subsystem or pathway that their identifiers have in BiGG, VMH, KEGG or MetaCyc, so a group may be only a fragment of its pathway.

- Isocitrate -> Glyoxylate + Succinate in the cytosol. Isocitrate lyase (EC 4.1.3.1), encoded by AAF93901_1.
- Acetyl-CoA + Glyoxylate + H2O -> Coenzyme A + H+ + L-Malate in the cytosol. Malate synthase (EC 2.3.3.9), encoded by AAF93899_1.
- L-Malate + Nicotinamide adenine dinucleotide -> CO2 + Nicotinamide adenine dinucleotide - reduced + Pyruvate in the cytosol. Malic enzyme (NAD) (EC 1.1.1.39), encoded by AAF94347_1 or AAF95822_1.
- H2O + Diphosphate -> H+ + 2 Phosphate in the cytosol. Inorganic diphosphatase (EC 3.6.1.1), encoded by AAF93699_1 or AAF93887_1 or AAF94837_1 or AAF95686_1.
- H2O + Inorganic triphosphate -> H+ + Phosphate + Diphosphate in the cytosol. Inorganic triphosphatase (EC 3.6.1.25), encoded by AAF93699_1 or AAF93887_1.
- CO2 + H2O + Phosphoenolpyruvate -> H+ + Oxaloacetate + Phosphate in the cytosol. Phosphoenolpyruvate carboxylase (EC 4.1.1.31), encoded by AAF95787_1.
- ATP + Oxaloacetate -> ADP + CO2 + Phosphoenolpyruvate in the cytosol. Phosphoenolpyruvate carboxykinase (EC 4.1.1.49), encoded by AAF95877_1.

Genes: AAF93901_1, AAF93899_1, AAF94347_1, AAF95822_1, AAF93699_1, AAF93887_1, AAF94837_1, AAF95686_1, AAF95787_1, AAF95877_1